L-ornithine biosynthesis I in Klebsiella variicola
Subsystem of Klebsiella_variicola_Metacyc (JunGeng/Microbiota-D3), a genome-scale metabolic model of Klebsiella variicola. It holds 5 reactions and 10 genes.

- 2-oxoglutarate + N-acetyl-L-ornithine <-> N-acetyl-L-glutamate 5-semialdehyde + L-glutamate in the system. acetylornithine aminotransferase;acetylornithine transaminase;N-acetylornithine aminotransferase (EC 2.6.1.11), encoded by WP_012968351.1 or WP_040968920.1 or WP_040973064.1 or WP_040975823.1.
- N-acetyl-L-glutamate 5-semialdehyde + NADP+ + phosphate <-> N-acetylglutamyl-phosphate + NADPH + H+ in the system. N-acetyl-gamma-glutamyl-phosphate reductase;N-acetylglutamylphosphate reductase (EC 1.2.1.38), encoded by WP_022064625.1.
- N-acetyl-L-glutamate + ATP <-> ADP + N-acetylglutamyl-phosphate in the system. acetylglutamate kinase (EC 2.7.2.8), encoded by WP_086070891.1.
- acetyl-CoA + L-glutamate <-> N-acetyl-L-glutamate + CoA + H+ in the system. acetylglutamate synthase;N-acetylglutamate synthase;L-glutamate N-acetyltransferase (EC 2.3.1.1), encoded by WP_004149616.1.
- N-acetyl-L-ornithine + H2O <-> acetate + L-ornithine in the system. N-acetylornithinase;acetylornithine deacetylase (EC 3.5.1.16), encoded by WP_008807667.1 or WP_012969211.1 or WP_032730202.1.

Genes: WP_012968351.1, WP_040968920.1, WP_040973064.1, WP_040975823.1, WP_008807667.1, WP_012969211.1, WP_032730202.1, WP_086070891.1, WP_004149616.1, WP_022064625.1